One subsystem of HT29 (SysBioChalmers/EnzymeConstrained_humanModels), a genome-scale metabolic model of Homo sapiens: 32 reactions and 9 genes.

reaction | equation | compartment | EC | gene rule | PMID
HMR_2305 | H+ + malonyl-CoA + oleoyl-CoA → 3-oxo-11-cis-eicosenoyl-CoA + CO2 + CoA | cytosol | 2.3.1.199 | ELOVL1 or ELOVL7 or ELOVL6 | 10970790
HMR_2307 | 3-oxo-11-cis-eicosenoyl-CoA + H+ + NADPH → 3(S)-hydroxy-11-cis-eicosenoyl-CoA + NADP+ | cytosol | 1.1.1.330 | HSD17B12 | 10970790
HMR_2309 | 3(S)-hydroxy-11-cis-eicosenoyl-CoA → H2O + trans,cis-2,11-eicosadienoyl-CoA | cytosol | 4.2.1.134 | HACD3 or HIGD2A or HACD1 or HACD2 | 10970790
HMR_2311 | H+ + NADPH + trans,cis-2,11-eicosadienoyl-CoA → (11Z)-eicosenoyl-CoA + NADP+ | cytosol | 1.3.1.93 | TECR | 10970790
HMR_2315 | (11Z)-eicosenoyl-CoA + H+ + malonyl-CoA → 3-oxo-13cis-docosenoyl-CoA + CO2 + CoA | cytosol | 2.3.1.199 | ELOVL1 or ELOVL7 or ELOVL6 | 10970790
HMR_2317 | 3-oxo-13cis-docosenoyl-CoA + H+ + NADPH → 3(S)-hydroxy-13-cis-docosenoyl-CoA + NADP+ | cytosol | 1.1.1.330 | HSD17B12 | 10970790
HMR_2319 | 3(S)-hydroxy-13-cis-docosenoyl-CoA → H2O + trans,cis-2,13-docosadienoyl-CoA | cytosol | 4.2.1.134 | HACD3 or HIGD2A or HACD1 or HACD2 | 10970790
HMR_2321 | H+ + NADPH + trans,cis-2,13-docosadienoyl-CoA → (13Z)-docosenoyl-CoA + NADP+ | cytosol | 1.3.1.93 | TECR | 10970790
HMR_2324 | (13Z)-docosenoyl-CoA + H+ + malonyl-CoA → 3-oxo-cis-15-tetracosaenoyl-CoA + CO2 + CoA | cytosol | 2.3.1.199 | ELOVL1 or ELOVL7 or ELOVL6 | 10970790
HMR_2326 | 3-oxo-cis-15-tetracosaenoyl-CoA + H+ + NADPH → 3(S)-hydroxy-cis-15-tetracosaenoyl-CoA + NADP+ | cytosol | 1.1.1.330 | HSD17B12 | 10970790
HMR_2328 | 3(S)-hydroxy-cis-15-tetracosaenoyl-CoA → H2O + trans,cis-2,15-tetracosadienoyl-CoA | cytosol | 4.2.1.134 | HACD3 or HIGD2A or HACD1 or HACD2 | 10970790
HMR_2330 | H+ + NADPH + trans,cis-2,15-tetracosadienoyl-CoA → (15Z)-tetracosenoyl-CoA + NADP+ | cytosol | 1.3.1.93 | TECR | 10970790
Very-Long-Chain 3-Oxoacyl Coenzyme A Synthase | (15Z)-tetracosenoyl-CoA + H+ + malonyl-CoA → 3-oxo-hexacosenoyl-CoA + CO2 + CoA | cytosol | 2.3.1.199 | ELOVL1 or ELOVL7 or ELOVL6 | 10970790
Very-Long-Chain 3-Oxoacyl Coenzyme A Reductase | 3-oxo-hexacosenoyl-CoA + H+ + NADPH → 3(S)-hydroxy-hexacosenoyl-CoA + NADP+ | cytosol | 1.1.1.330 | HSD17B12 | 10970790
Very-Long-Chain (3R)-3-Hydroxyacyl Coenzyme A Dehydratase | 3(S)-hydroxy-hexacosenoyl-CoA → H2O + trans,cis-2,17-hexacosadienoyl-CoA | cytosol | 4.2.1.134 | HACD3 or HIGD2A or HACD1 or HACD2 | 10970790
Very-Long-Chain Enoyl Coenzyme A Reductase | H+ + NADPH + trans,cis-2,17-hexacosadienoyl-CoA → hexacosenoyl-CoA + NADP+ | cytosol | 1.3.1.93 | TECR | 10970790
Very-Long-Chain 3-Oxoacyl Coenzyme A Synthase | cis-vaccenoyl-CoA + H+ + malonyl-CoA → 3-oxo-13-cis-eicosenoyl-CoA + CO2 + CoA | cytosol | 2.3.1.199 | ELOVL1 or ELOVL7 or ELOVL6 | 10970790
Very-Long-Chain 3-Oxoacyl Coenzyme A Reductase | 3-oxo-13-cis-eicosenoyl-CoA + H+ + NADPH → 3(S)-hydroxy-13-cis-eicosenoyl-CoA + NADP+ | cytosol | 1.1.1.330 | HSD17B12 | 10970790
Very-Long-Chain (3R)-3-Hydroxyacyl Coenzyme A Dehydratase | 3(S)-hydroxy-13-cis-eicosenoyl-CoA → H2O + trans,cis-2,13-eicosadienoyl-CoA | cytosol | 4.2.1.134 | HACD3 or HIGD2A or HACD1 or HACD2 | 10970790
Very-Long-Chain Enoyl Coenzyme A Reductase | H+ + NADPH + trans,cis-2,13-eicosadienoyl-CoA → (13Z)-eicosenoyl-CoA + NADP+ | cytosol | 1.3.1.93 | TECR | 10970790
Very-Long-Chain 3-Oxoacyl Coenzyme A Synthase | (7Z)-octadecenoyl-CoA + H+ + malonyl-CoA → 3-oxo-9-cis-eicosenoyl-CoA + CO2 + CoA | cytosol | 2.3.1.199 | ELOVL1 or ELOVL7 or ELOVL6 | 10970790
Very-Long-Chain 3-Oxoacyl Coenzyme A Reductase | 3-oxo-9-cis-eicosenoyl-CoA + H+ + NADPH → 3(S)-hydroxy-9-cis-eicosenoyl-CoA + NADP+ | cytosol | 1.1.1.330 | HSD17B12 | 10970790
Very-Long-Chain (3R)-3-Hydroxyacyl Coenzyme A Dehydratase | 3(S)-hydroxy-9-cis-eicosenoyl-CoA → H2O + trans,cis-2,9-eicosadienoyl-CoA | cytosol | 4.2.1.134 | HACD3 or HIGD2A or HACD1 or HACD2 | 10970790
Very-Long-Chain Enoyl Coenzyme A Reductase | H+ + NADPH + trans,cis-2,9-eicosadienoyl-CoA → 9-eicosenoyl-CoA + NADP+ | cytosol | 1.3.1.93 | TECR | 10970790
Very-Long-Chain 3-Oxoacyl Coenzyme A Synthase | 9-eicosenoyl-CoA + H+ + malonyl-CoA → 3-oxo-11cis-docosenoyl-CoA + CO2 + CoA | cytosol | 2.3.1.199 | ELOVL1 or ELOVL7 or ELOVL6 | 10970790
Very-Long-Chain 3-Oxoacyl Coenzyme A Reductase | 3-oxo-11cis-docosenoyl-CoA + H+ + NADPH → 3(S)-hydroxy-11-cis-docosenoyl-CoA + NADP+ | cytosol | 1.1.1.330 | HSD17B12 | 10970790
Very-Long-Chain (3R)-3-Hydroxyacyl Coenzyme A Dehydratase | 3(S)-hydroxy-11-cis-docosenoyl-CoA → H2O + trans,cis-2,11-docosadienoyl-CoA | cytosol | 4.2.1.134 | HACD3 or HIGD2A or HACD1 or HACD2 | 10970790
Very-Long-Chain Enoyl Coenzyme A Reductase | H+ + NADPH + trans,cis-2,11-docosadienoyl-CoA → (11Z)-docosenoyl-CoA + NADP+ | cytosol | 1.3.1.93 | TECR | 10970790
Very-Long-Chain 3-Oxoacyl Coenzyme A Synthase | (6Z,9Z)-octadecadienoyl-CoA + H+ + malonyl-CoA → 3-oxo-eicosadienoyl-CoA + CO2 + CoA | cytosol | 2.3.1.199 | ELOVL1 or ELOVL7 or ELOVL6 | 10970790
Very-Long-Chain 3-Oxoacyl Coenzyme A Reductase | 3-oxo-eicosadienoyl-CoA + H+ + NADPH → 3(S)-hydroxy-3-oxo-eicosadienoyl-CoA + NADP+ | cytosol | 1.1.1.330 | HSD17B12 | 10970790
Very-Long-Chain (3R)-3-Hydroxyacyl Coenzyme A Dehydratase | 3(S)-hydroxy-3-oxo-eicosadienoyl-CoA → H2O + trans,cis-2,8,11-eicosatrienoyl-CoA | cytosol | 4.2.1.134 | HACD3 or HIGD2A or HACD1 or HACD2 | 10970790
Very-Long-Chain Enoyl Coenzyme A Reductase | H+ + NADPH + trans,cis-2,8,11-eicosatrienoyl-CoA → (8Z,11Z)-eicosadienoyl-CoA + NADP+ | cytosol | 1.3.1.93 | TECR | 10970790

Subsystem: Fatty acid biosynthesis (unsaturated)